Porphyrin and chlorophyll metabolism in Deinococcus peraridilitoris DSM 19664
Subsystem of KBase model GCF_000317835.1, a genome-scale metabolic model of Deinococcus peraridilitoris DSM 19664. It holds 36 reactions and 23 genes.
The model file names no subsystems; reactions are grouped by the subsystem or pathway that their identifiers have in BiGG, VMH, KEGG or MetaCyc, so a group may be only a fragment of its pathway.

- S-Adenosyl-L-methionine + Precorrin 2 <-> S-Adenosyl-homocysteine + H+ + Precorrin 3A in the cytosol. S-Adenosyl-L-methionine:precorrin-4 C20-methyltransferase (EC 2.1.1.130), encoded by DEIPE_RS11260.
- S-Adenosyl-L-methionine + Cobalt-precorrin 4 <-> S-Adenosyl-homocysteine + H+ + Cobalt-precorrin 5 in the cytosol. cobalt-precorrin-4 methyltransferase (EC 2.1.1.133), encoded by DEIPE_RS11265.
- S-Adenosyl-L-methionine + Precorrin 4 <-> S-Adenosyl-homocysteine + H+ + Precorrin 5 in the cytosol. S-adenosyl-L-methionine:precorrin-4 C11 methyltransferase (EC 2.1.1.133), encoded by DEIPE_RS11265.
- S-Adenosyl-L-methionine + Precorrin 3B <-> S-Adenosyl-homocysteine + 2 H+ + Precorrin 4 in the cytosol. S-Adenosyl-L-methionine:precorrin-3B C17-methyltransferase (EC 2.1.1.131), encoded by DEIPE_RS11275.
- S-Adenosyl-L-methionine + Cobalt-precorrin 3 <-> S-Adenosyl-homocysteine + Cobalt-precorrin 4 in the cytosol. precorrin-3B C17-methyltransferase (EC 2.1.1.131), encoded by DEIPE_RS11275.
- 2 5-Aminolevulinate -> 2 H2O + H+ + Porphobilinogen in the cytosol. 5-aminolevulinate hydro-lyase (adding 5-aminolevulinate and cyclizing; porphobilinogen-forming) (EC 4.2.1.24), encoded by DEIPE_RS16930.
- H2O + 4 Porphobilinogen -> 4 NH3 + Hydroxymethylbilane in the cytosol. porphobilinogen:(4-[2-carboxyethyl]-3-[carboxymethyl]pyrrol-2-yl)methyltransferase (hydrolysing) (EC 2.5.1.61, 4.3.1.8), encoded by DEIPE_RS11980.
- Hydroxymethylbilane <-> H2O + UroporphyrinogenIII in the cytosol. Hydroxymethylbilane hydro-lyase(cyclizing) (EC 4.2.1.75), encoded by DEIPE_RS11975.
- 4 H+ + UroporphyrinogenIII -> 4 CO2 + CoproporphyrinogenIII in the cytosol. Uroporphyrinogen-III carboxy-lyase (EC 4.1.1.37), no gene assigned.
- 2 S-Adenosyl-L-methionine + CoproporphyrinogenIII <-> 2 CO2 + 2 L-Methionine + ProtoporphyrinogenIX + 2 5'-Deoxyadenosine in the cytosol. coproporphyrinogen-III:S-adenosyl-L-methionine oxidoreductase(decarboxylating) (EC 1.3.98.3, 1.3.99.22), encoded by DEIPE_RS08555.
- 3 O2 + 2 ProtoporphyrinogenIX -> 6 H2O + 2 Protoporphyrin in the cytosol. Protoporphyrinogen-IX:oxygen oxidoreductase (EC 1.3.3.4), no gene assigned.
- Protoporphyrin + Fe2+ -> Heme + 2 H+ in the cytosol. protoheme ferro-lyase (protoporphyrin-forming) (EC 4.99.1.1), no gene assigned.
- H2O + Heme + Farnesyldiphosphate <-> PPi + H+ + hemeO in the cytosol. protoheme IX farnesyltransferase (EC 2.5.1.-), encoded by DEIPE_RS02670.
- O2 + 2 H+ + CoproporphyrinogenIII -> 2 H2O + 2 CO2 + ProtoporphyrinogenIX in the cytosol. Coproporphyrinogen:oxygen oxidoreductase(decarboxylating) (EC 1.3.3.3), no gene assigned.
- H+ + L-Threonine phosphate -> CO2 + (R)-1-Aminopropan-2-yl phosphate in the cytosol. L-threonine-O-3-phosphate carboxy-lyase (EC 4.1.1.81), encoded by DEIPE_RS11305.
- ATP + (R)-1-Aminopropan-2-yl phosphate + Adenosylcobyric acid <-> ADP + Phosphate + H+ + Adenosyl cobinamide phosphate in the cytosol. adenosylcobyric acid:(R)-1-aminopropan-2-yl phosphate ligase (EC 6.3.1.10), encoded by DEIPE_RS11300.
- ATP + Adenosyl cobinamide <-> ADP + H+ + Adenosyl cobinamide phosphate in the cytosol. Adenosyl cobinamide kinase (EC 2.7.1.156), encoded by DEIPE_RS11315.
- GTP + Adenosyl cobinamide phosphate <-> PPi + H+ + Adenosylcobinamide-GDP in the cytosol. Adenosyl cobinamide phosphate guanyltransferase (EC 2.7.7.62), encoded by DEIPE_RS11315.
- alpha-Ribazole + Adenosylcobinamide-GDP <-> H+ + GMP + Calomide in the cytosol. Adenosylcobalamin 5'-phosphate synthase (EC 2.7.8.26), encoded by DEIPE_RS02940.
- GTP + Adenosyl cobinamide <-> GDP + H+ + Adenosyl cobinamide phosphate in the cytosol. rxn04413 (EC 2.7.1.156), encoded by DEIPE_RS11315.
- 5-Aminolevulinate <-> L-Glutamate1-semialdehyde in the cytosol. (S)-4-Amino-5-oxopentanoate 4,5-aminomutase (EC 5.4.3.8), encoded by DEIPE_RS05025.
- NADPH + H+ + L-Glutamyl-tRNA-Glu <-> NADP + L-Glutamate1-semialdehyde + tRNA-Glu in the cytosol. L-glutamate-semialdehyde: NADP+ oxidoreductase(L-glutamyl-tRNA(Glu)-forming) (EC 1.2.1.70), encoded by DEIPE_RS11955.
- ATP + L-Glutamate + tRNA-Glu -> PPi + AMP + H+ + L-Glutamyl-tRNA-Glu in the cytosol. L-Glutamate:tRNA(Glu) ligase (AMP-forming) (EC 6.1.1.17, 6.1.1.24), encoded by DEIPE_RS18430.
- 2 H+ + Cobalt-precorrin 8 <-> Cobyrinate in the cytosol. precorrin-8X methylmutase (EC 5.4.1.2, 5.4.99.60), encoded by DEIPE_RS11250.
- FMNH2 + 2 Cob(II)yrinate diamide <-> FMN + 3 H+ + 2 Cob(I)yrinate diamide in the cytosol. cob(II)yrinic acid-a,c-diamide:FMN oxidoreductase (EC 1.16.8.1), encoded by DEIPE_RS06780.
- ATP + H+ + Cob(I)yrinate diamide <-> Triphosphate + Adenosyl cobyrinate diamide in the cytosol. ATP:cob(I)yrinic acid-a,c-diamide Cobeta-adenosyltransferase (EC 2.5.1.17), encoded by DEIPE_RS11235.
- ATP + H+ + Cobinamide <-> Triphosphate + Adenosyl cobinamide in the cytosol. ATP:cobinamide Cobeta-adenosyltransferase (EC 2.5.1.17), encoded by DEIPE_RS11235.
- ATP + 1-Aminopropan-2-ol + Adenosylcobyric acid <-> ADP + Phosphate + H+ + Adenosyl cobinamide in the cytosol. adenosylcobyric acid:(R)-1-aminopropan-2-ol ligase (ADP-forming) (EC 6.3.1.10), encoded by DEIPE_RS11300.
- 4 H2O + 4 ATP + 4 L-Glutamine + Adenosyl cobyrinate diamide <-> 4 ADP + 4 Phosphate + 4 L-Glutamate + 4 H+ + Adenosylcobyric acid in the cytosol. adenosylcobyric acid synthase (glutamine-hydrolysing) (EC 6.3.5.10), encoded by DEIPE_RS11310.
- O2 + 4 H+ + 4 Fe2+ <-> 2 H2O + 4 fe3 in the cytosol. Fe(II):oxygen oxidoreductase (EC 1.16.3.1), encoded by DEIPE_RS04040.
- Nicotinate ribonucleotide + Dimethylbenzimidazole <-> H+ + Niacin + alpha-Ribazole 5'-phosphate in the cytosol. Nicotinate-nucleotide:dimethylbenzimidazole phospho-D-ribosyltransferase (EC 2.4.2.21), encoded by DEIPE_RS02960.
- H2O + alpha-Ribazole 5'-phosphate -> Phosphate + alpha-Ribazole in the cytosol. alpha-ribazole 5-phosphate phosphatase (EC 3.1.3.73), encoded by DEIPE_RS00585 and DEIPE_RS02945.
- 3 H+ + Precorrin 8 <-> Hydrogenobyrinate in the cytosol. Precorrin 8X 11,12-methylmutase (EC 5.4.1.2, 5.4.99.61), encoded by DEIPE_RS11250.
- NAD + Precorrin 2 -> NADH + 2 H+ + Sirohydrochlorin in the cytosol. S-Adenosyl-L-methionine:uroporphyrin-III C-methyltransferase (EC 1.3.1.76), no gene assigned.
- Co2+ + Sirohydrochlorin <-> 2 H+ + Cobalt-precorrin 2 in the cytosol. sirohydrochlorin cobalt-lyase (EC 4.99.1.3), encoded by DEIPE_RS11250.
- Sirohydrochlorin + Fe2+ -> 2 H+ + Siroheme in the cytosol. S-Adenosyl-L-methionine:uroporphyrin-III C-methyltransferase (EC 4.99.1.4), no gene assigned.

Genes: DEIPE_RS11265, DEIPE_RS11300, DEIPE_RS11260, DEIPE_RS11980, DEIPE_RS11975, DEIPE_RS11235, DEIPE_RS18430, DEIPE_RS16930, DEIPE_RS11305, DEIPE_RS11315, DEIPE_RS05025, DEIPE_RS11310, DEIPE_RS11250, DEIPE_RS08555, DEIPE_RS02670, DEIPE_RS06780, DEIPE_RS00585, DEIPE_RS02945, DEIPE_RS02940, DEIPE_RS11275, DEIPE_RS04040, DEIPE_RS02960, DEIPE_RS11955